A KEGG organism pathway
Organism: Thermus thermophilus SG0.5JP17-16 (Prokaryotes > Bacteria > Deinococcota > Thermus)
Derived from the reference map by orthology, which does not show that the pathway is active here.

Interactions and regulation (reference wiring, genes placed by orthology)
  Ththe16_1363 [liaR] induces expression of Ththe16_1363 [liaR].
  Hydrogen is linked to the complex of Ththe16_2371 [hupU] + Ththe16_2372 [hupV] (relation type not given).

Genes
  Ththe16_2302: Alkaline phosphatase [K01077; EC 3.1.3.1]
  Ththe16_0125: phosphate binding protein [K02040]
  Ththe16_1332: HtrA2 peptidase [K04771; EC 3.4.21.107]
  Ththe16_1612: integral membrane sensor signal transduction histidine kinase [K07649; EC 2.7.13.3]
  Ththe16_0001: Chromosomal replication initiator protein dnaA [K02313]
  Ththe16_0519: malic protein NAD-binding protein [K00027; EC 1.1.1.38]
  Ththe16_1923: ABC transporter related protein [K09697; EC 7.2.2.4]
  natB (Ththe16_1922): sodium ABC transporter permease NatB [K09696]
  Ththe16_2208: nitrate reductase, alpha subunit [K00370; EC 1.7.5.1, 1.7.99.-]
  Ththe16_2207: nitrate reductase, beta subunit [K00371; EC 1.7.5.1, 1.7.99.-]
  Ththe16_2205: respiratory nitrate reductase, gamma subunit [K00374; EC 1.7.5.1, 1.7.99.-]
  Ththe16_2206: nitrate reductase molybdenum cofactor assembly chaperone [K00373]
  Ththe16_0939: fatty acid desaturase [K10255; EC 1.14.19.23, 1.14.19.45]
  Ththe16_1363: two component transcriptional regulator, LuxR family [K11618]
  Ththe16_1341: glutamine synthetase, type I [K01915; EC 6.3.1.2]
  Ththe16_0559: acetyl-CoA acetyltransferase [K00626; EC 2.3.1.9]
  Ththe16_1234: pilin V [K02650]
  Ththe16_2371: hydrogenase (NiFe) small subunit HydA [K23548; EC 1.12.99.6]
  Ththe16_2372: Cytochrome-c3 hydrogenase [K23549; EC 1.12.99.6]
  Ththe16_0195: Extracellular solute-binding protein, family 7 [K11688]
  Ththe16_0596: Extracellular solute-binding protein, family 7 [K11688]
  Ththe16_2147: Extracellular solute-binding protein, family 7 [K11688]
  Ththe16_2293: Extracellular solute-binding protein, family 7 [K11688]
  Ththe16_0197: Tripartite ATP-independent periplasmic transporter DctQ component [K11689]
  Ththe16_2148: Tripartite ATP-independent periplasmic transporter DctQ component [K11689]
  Ththe16_2292: Tripartite ATP-independent periplasmic transporter DctQ component [K11689]
  Ththe16_0196: TRAP dicarboxylate transporter, DctM subunit [K11690]
  Ththe16_2149: TRAP dicarboxylate transporter, DctM subunit [K11690]
  Ththe16_2291: TRAP dicarboxylate transporter, DctM subunit [K11690]
  Ththe16_1448: transcriptional regulator, Crp/Fnr family [K10914]
  Ththe16_1585: transcriptional regulator, Crp/Fnr family [K10914]
  Ththe16_0743: outer membrane efflux protein [K12340]
  Ththe16_1021: outer membrane efflux protein [K12340]
  Ththe16_1194: protein tyrosine phosphatase [K25307; EC 3.1.3.48]
  Ththe16_1325: UDP-N-acetylglucosamine 2-epimerase [K01791; EC 5.1.3.14]

The pathway described above: Two-component system - Thermus thermophilus SG0.5JP17-16
KEGG pathway tts02020
Class: Environmental Information Processing > Signal transduction
